Fatty acid biosynthesis in Salmonella enterica subsp enterica serovar Agona str 04 O 05
Subsystem of AGORA2 Salmonella enterica subsp enterica serovar Agona str 04 O 05, a genome-scale metabolic model of Salmonella enterica subsp enterica serovar Agona str 04 O 05, version 2.01. It holds 3 reactions and 2 genes.

1. 3-Hydroxy-OPC4-CoA :NAD+ Oxidoreductase (HOPC4OR)
   3-Hydroxy-OPC4-CoA + NAD+ <-> 3-Oxo-OPC4-CoA + H+ + NADH  (cytosol)
   Genes: SA04_RS12020 or SA04_RS19890

2. 3-Hydroxy-OPC6-CoA:NAD+ Oxidoreductase (HOPC6OR)
   3-Hydroxy-OPC6-CoA + NAD+ <-> 3-Oxo-OPC6-CoA + H+ + NADH  (cytosol)
   Genes: SA04_RS19890 or SA04_RS12020

3. 3-Hydroxy-OPC8-CoA:NAD+ Oxidoreductase (HOPC8OR)
   3-Hydroxy-OPC8-CoA + NAD+ <-> 3-Oxo-OPC8-CoA + H+ + NADH  (cytosol)
   Genes: SA04_RS12020 or SA04_RS19890

Genes: SA04_RS12020, SA04_RS19890